Reactions with no subsystem in Bacillus subtilis BEST7613
Subsystem of Path2Models BMID000000142671, a genome-scale metabolic model of Bacillus subtilis BEST7613. It holds 25 reactions and 73 genes.

1. succinate:acceptor oxidoreductase (MNXR56677_i), EC 1.3.99.1
   AH2 + fumarate(2-) <=> succinate(2-) + an oxidized electron acceptor  (intracellular)
   Genes: BEST7613_2324 or BEST7613_2592 or BEST7613_4940 or BEST7613_5161 or BEST7613_5162 or BEST7613_5163

2. O3-acetyl-L-serine:thiosulfate 2-amino-2-carboxyethyltransferase (reducing, L-cysteine-forming) (MNXR15807_i), EC 2.5.1.47, 2.5.1.49, 4.2.99.8
   H(+) + thioredoxin + trioxidosulfanidosulfate(1-) + O-acetyl-L-serine zwitterion <=> thioredoxin disulfide + acetate + L-cysteine zwitterion + HSO(3)(-)  (intracellular)
   Genes: BEST7613_0073 or BEST7613_1434 or BEST7613_2247 or BEST7613_4226 or BEST7613_5317

3. citrate oxaloacetate-lyase (forming acetate from the pro-S carboxymethyl group of citrate) (MNXR1171_i), EC 4.1.3.6
   citrate <=> acetate + oxaloacetate  (intracellular)
   Genes: BEST7613_0934 or BEST7613_3968 or BEST7613_5231 or BEST7613_5458

4. methanol:hydrogen-peroxide oxidoreductase (MNXR4427_i), EC 1.11.1.21, 1.11.1.6, 1.11.1.7
   2 H2O + formaldehyde <=> methanol + hydrogen peroxide  (intracellular)
   Genes: BEST7613_0872 or BEST7613_7015 or BEST7613_7058 or BEST7613_2800

5. Coenzyme B:coenzyme M:methanophenazine oxidoreductase (MNXR36583_i), EC 1.8.98.1
   coenzyme M + Coenzyme B <=> CoM-S-S-CoB(4-)  (intracellular)
   Genes: BEST7613_5056

6. Cystathionine L-homocysteine-lyase (deaminating) (MNXR14767_i), EC 4.4.1.8
   H2O + cystathionine <=> homocysteine zwitterion + NH4(+) + pyruvate  (intracellular)
   Genes: BEST7613_1179 or BEST7613_4225 or BEST7613_6282

7. 2-Acetolactate pyruvate-lyase (carboxylating) (MNXR56370_i), EC 2.2.1.6
   pyruvate + 2-Hydroxyethyl-ThPP <=> H(+) + 2-acetyllactate + Thiamine diphosphate  (intracellular)
   Genes: BEST7613_2802 or BEST7613_2810 or BEST7613_5148 or BEST7613_5149 or BEST7613_5444 or BEST7613_6749

8. pyruvate:NAD+ 2-oxidoreductase (CoA-acetylating) (MNXR4132_i), EC 1.2.1.-, 1.2.1.51, 1.2.4.1, 1.8.1.4, 2.3.1.12
   CoA + pyruvate + NAD(+) <=> NADH(2-) + CO(2) + acetyl-CoA(4-)  (intracellular)
   Genes: BEST7613_0796 or BEST7613_0797 or BEST7613_0798 or BEST7613_0799 or BEST7613_1529 or BEST7613_2242 or BEST7613_3173 or BEST7613_3174 or BEST7613_3175 or BEST7613_3176 or BEST7613_3960 or BEST7613_5724 or BEST7613_5746

9. Acetyl-CoA:carbon-dioxide ligase (ADP-forming) (MNXR48676_i), EC 6.4.1.2
   acetyl-CoA(4-) + Carboxybiotin-carboxyl-carrier protein <=> malonyl-CoA(5-) + Holo-[carboxylase]  (intracellular)
   Genes: BEST7613_3547 or BEST7613_3548 or BEST7613_3988 or BEST7613_3989 or BEST7613_4448 or BEST7613_5237 or BEST7613_5238 or BEST7613_5421 or BEST7613_5471 or BEST7613_5637

10. biotin-carboxyl-carrier-protein:carbon-dioxide ligase (ADP-forming) (MNXR48675_i), EC 6.3.4.14
   ATP + bicarbonate + Holo-[carboxylase] <=> Carboxybiotin-carboxyl-carrier protein + ADP + phosphate  (intracellular)
   Genes: BEST7613_3548 or BEST7613_3988 or BEST7613_5421 or BEST7613_3547 or BEST7613_3989 or BEST7613_4448 or BEST7613_5237 or BEST7613_5238 or BEST7613_5471 or BEST7613_5637

11. Tetrahydrosarcinapterin + Acetyl-CoA <=> 5-Methyl-H4SPT + CoA + CO (R10219_i), EC 2.3.1.-
   5,6,7,8-tetrahydrosarcinapterin + acetyl-CoA(4-) <=> 5-methyltetrahydrosarcinapterin(4-) + CoA + carbon monoxide(1+)  (intracellular)
   Genes: BEST7613_6386

12. 3-methyl-2-oxobutanoate:[dihydrolipoyllysine-residue (2-methylpropanoyl)transferase] lipoyllysine 2-oxidoreductase (decarboxylating, acceptor-2-methylpropanoylating) (MNXR48459_i), EC 1.2.4.4
   H(+) + 3-methyl-2-oxobutanoate + Enzyme N6-(lipoyl)lysine <=> CO(2) + [Dihydrolipoyllysine-residue (2-methylpropanoyl)transferase] S-(2-methylpropanoyl)dihydrolipoyllysine  (intracellular)
   Genes: BEST7613_3958 or BEST7613_3959

13. (S)-3-Methyl-2-oxopentanoate:[dihydrolipoyllysine-residue (2-methylpropanoyl)transferase] lipoyllysine 2-oxidoreductase (decarboxylating, acceptor-2-methylpropanoylating) (MNXR48658_i), EC 1.2.4.4
   H(+) + (S)-3-methyl-2-oxovalerate + Enzyme N6-(lipoyl)lysine <=> CO(2) + [Dihydrolipoyllysine-residue (2-methylpropanoyl)transferase] S-(2-methylbutanoyl)dihydrolipoyllysine  (intracellular)
   Genes: BEST7613_3958 or BEST7613_3959

14. 4-methyl-2-oxopentanoate:[dihydrolipoyllysine-residue (2-methylpropanoyl)transferase] lipoyllysine 2-oxidoreductase (decarboxylating, acceptor-2-methylpropanoylating) (MNXR48460_i), EC 1.2.4.4
   H(+) + 4-methyl-2-oxopentanoate + Enzyme N6-(lipoyl)lysine <=> CO(2) + [Dihydrolipoyllysine-residue (2-methylpropanoyl)transferase] S-(3-methylbutanoyl)dihydrolipoyllysine  (intracellular)
   Genes: BEST7613_3958 or BEST7613_3959

15. 2-Oxoglutarate dehydrogenase complex (MNXR595_i), EC 1.2.1.52, 1.2.4.2, 1.8.1.4, 2.3.1.61
   CoA + 2-oxoglutarate + NAD(+) <=> NADH(2-) + CO(2) + succinyl-CoA(5-)  (intracellular)
   Genes: BEST7613_0799 or BEST7613_1529 or BEST7613_3176 or BEST7613_3669 or BEST7613_3670 or BEST7613_3960

16. 2-oxoglutarate:[dihydrolipoyllysine-residue succinyltransferase]-lipoyllysine 2-oxidoreductase (decarboxylating, acceptor-succinylating) (MNXR48458_i), EC 1.2.4.2
   2 H(+) + 2-oxoglutarate + Enzyme N6-(lipoyl)lysine <=> CO(2) + [Dihydrolipoyllysine-residue succinyltransferase] S-succinyldihydrolipoyllysine  (intracellular)
   Genes: BEST7613_0799 or BEST7613_1529 or BEST7613_3176 or BEST7613_3669 or BEST7613_3670 or BEST7613_3960

17. R09094 (MNXR55423_i)
   H(+) + formate <=> CO(2) + H2  (intracellular)
   Genes: BEST7613_1212 or BEST7613_4222

18. RXN-13158.c (MNXR5662_i), EC 1.1.1.85
   NAD(+) + (2R,3S)-3-isopropylmalate(2-) <=> NADH(2-) + CO(2) + 4-methyl-2-oxopentanoate  (intracellular)
   Genes: BEST7613_2856 or BEST7613_5145

19. L-Histidinol:NAD+ oxidoreductase (MNXR2968_i), EC 1.1.1.23
   3 H(+) + 2 NADH(2-) + L-histidine zwitterion <=> L-histidinol(1+) + H2O + 2 NAD(+)  (intracellular)
   Genes: BEST7613_1744 or BEST7613_1864 or BEST7613_6636

20. citrate hydroxymutase (MNXR30608_i), EC 4.2.1.3
   isocitrate(3-) <=> citrate  (intracellular)
   Genes: BEST7613_3521 or BEST7613_4516

21. squalene synthase (MNXR55919_i), EC 2.5.1.21
   H(+) + 2 Farnesyl diphosphate + NADPH <=> 2 diphosphate(3-) + squalene + NADP(+)  (intracellular)
   Genes: BEST7613_4653

22. 3-isopropylmalate dehydratase (MNXR6217_i), EC 4.2.1.33
   (2S)-2-isopropylmalate(2-) <=> (2R,3S)-3-isopropylmalate(2-)  (intracellular)
   Genes: BEST7613_4465 or BEST7613_5144 or BEST7613_4330 or BEST7613_6060

23. BIOMASS_REACTION
   glycine + L-tyrosine zwitterion + L-aspartate(1-) + L-lysinium(1+) + L-threonine zwitterion + L-isoleucine zwitterion + L-leucine zwitterion + L-valine zwitterion + L-argininium(1+) + L-asparagine zwitterion + glutamate(1-) + L-glutamine zwitterion + L-proline + L-histidine zwitterion + L-alanine zwitterion + L-serine + L-cysteine zwitterion + L-methionine zwitterion + L-phenylalanine + L-tryptophan zwitterion + AMP + GMP(3-) + CMP + UMP(2-) + dAMP + dGMP(2-) + dCMP(2-) + dTMP + glycogen + ATP => ADP + phosphate + biomass  (biomass)

24. R07465 (MNXR17319_i)
   2-iminoacetate + C15815 + L-tyrosine zwitterion <=> 4-methyl-5-(2-phosphonatooxyethyl)thiazole(2-)  (intracellular)
   Genes: BEST7613_1159 or BEST7613_5129

25. R07464 (MNXR17318_i)
   4-methyl-5-(2-phosphonatooxyethyl)thiazole(2-) <=> C15815 + 1-deoxy-D-xylulose 5-phosphate(2-) + L-tyrosine zwitterion  (intracellular)
   Genes: BEST7613_1159 or BEST7613_5129